Carbapenem biosynthesis - Psychrobacter sp. YP14
KEGG pathway psyy00332
Organism: Psychrobacter sp. YP14 (Prokaryotes > Bacteria > other Gammaproteobacteria > Psychrobacter)
The steps and any description are KEGG's general ones. This genome's genes are matched to them by orthology.
Class: Metabolism > Biosynthesis of other secondary metabolites

[Reactions]
L-Glutamate => L-Glutamyl 5-phosphate. ATP + L-Glutamate <=> ADP + L-Glutamyl 5-phosphate (R00239, EC 2.7.2.11). Catalysed by glutamate 5-kinase: DLE54_07390.
L-Glutamyl 5-phosphate => L-Glutamate 5-semialdehyde. L-Glutamate 5-semialdehyde + Orthophosphate + NADP+ <=> L-Glutamyl 5-phosphate + NADPH + H+ (R03313, EC 1.2.1.41). Catalysed by glutamate-5-semialdehyde dehydrogenase: DLE54_09915.
